Metabolic pathways - Actinopolyspora erythraea (part 2 of 5)
KEGG pathway aey01100
Organism: Actinopolyspora erythraea (Prokaryotes > Bacteria > Actinomycetota > Actinopolyspora)
Derived from the reference map by orthology, which does not show that the pathway is active here.
Only part of this genome's gene assignments is listed here.

C5 isoprenoid biosynthesis, non-mevalonate pathway (module M00096, complete in this genome):
(8) Isopentenyl diphosphate <=> Dimethylallyl diphosphate (R01123, EC 5.3.3.2). Catalysed by isopentenyl-diphosphate Delta-isomerase: CDG81_09535.

Glycine cleavage system (module M00621, complete in this genome):
(1) Glycine + Lipoylprotein <=> [Protein]-S8-aminomethyldihydrolipoyllysine + CO2 (R03425, EC 1.4.4.2). Catalysed by glycine cleavage system P protein (glycine dehydrogenase): gcvP (CDG81_09195).
(2) [Protein]-S8-aminomethyldihydrolipoyllysine + Tetrahydrofolate <=> Dihydrolipoylprotein + 5,10-Methylenetetrahydrofolate + Ammonia (R04125, EC 2.1.2.10). Catalysed by glycine cleavage system T protein (aminomethyltransferase): gcvT (CDG81_08195).
(3) Dihydrolipoylprotein <=> Lipoylprotein. Dihydrolipoylprotein + NAD+ <=> Lipoylprotein + NADH + H+ (R03815, EC 1.8.1.4). Catalysed by dihydrolipoyl dehydrogenase: lpdA.
(4) From the substrate of step 2: Glycine + Tetrahydrofolate <=> Ammonia + 5,10-Methylenetetrahydrofolate. Glycine + Tetrahydrofolate + NAD+ <=> 5,10-Methylenetetrahydrofolate + Ammonia + CO2 + NADH + H+ (R01221, EC 1.4.1.27). Catalysed by glycine cleavage system P protein (glycine dehydrogenase): gcvP; dihydrolipoyl dehydrogenase: lpdA; glycine cleavage system T protein (aminomethyltransferase): gcvT; glycine cleavage system H protein: gcvH (CDG81_04770).

Galactose degradation, Leloir pathway, galactose => alpha-D-glucose-1P (module M00632, complete in this genome):
(1) D-Galactose <=> alpha-D-Galactose (R10619, EC 5.1.3.3). Catalysed by aldose 1-epimerase: CDG81_02870, CDG81_09040.
(2) alpha-D-Galactose <=> alpha-D-Galactose 1-phosphate. ATP + alpha-D-Galactose <=> ADP + alpha-D-Galactose 1-phosphate (R01092, EC 2.7.1.6). Catalysed by galactokinase: galK (CDG81_15960).
(3) alpha-D-Galactose 1-phosphate + UDP-glucose <=> UDP-alpha-D-galactose + D-Glucose 1-phosphate. UDP-glucose + alpha-D-Galactose 1-phosphate <=> D-Glucose 1-phosphate + UDP-alpha-D-galactose (R00955, EC 2.7.7.12). Catalysed by UDPglucose--hexose-1-phosphate uridylyltransferase: galT (CDG81_03420).
(4) UDP-alpha-D-galactose <=> UDP-glucose. UDP-glucose <=> UDP-alpha-D-galactose (R00291, EC 5.1.3.2). Catalysed by UDP-glucose 4-epimerase: CDG81_08235, galE (CDG81_15965), CDG81_20950.

Leucine biosynthesis, 2-oxoisovalerate => 2-oxoisocaproate (module M00432, complete in this genome):
(1) 3-Methyl-2-oxobutanoic acid + Acetyl-CoA <=> alpha-Isopropylmalate. alpha-Isopropylmalate + CoA <=> Acetyl-CoA + 3-Methyl-2-oxobutanoic acid + H2O (R01213, EC 2.3.3.13). Catalysed by 2-isopropylmalate synthase: leuA (CDG81_01060), CDG81_06905.
(2) alpha-Isopropylmalate => (2R,3S)-3-Isopropylmalate. alpha-Isopropylmalate <=> 2-Isopropylmaleate + H2O (R03968, EC 4.2.1.33). Catalysed by 3-isopropylmalate/(R)-2-methylmalate dehydratase large subunit: leuC (CDG81_06950); 3-isopropylmalate/(R)-2-methylmalate dehydratase small subunit: leuD (CDG81_06955). Then: (2R,3S)-3-Isopropylmalate <=> 2-Isopropylmaleate + H2O (R04001, EC 4.2.1.33). Catalysed by 3-isopropylmalate/(R)-2-methylmalate dehydratase large subunit: leuC; 3-isopropylmalate/(R)-2-methylmalate dehydratase small subunit: leuD.
(3) (2R,3S)-3-Isopropylmalate <=> 4-Methyl-2-oxopentanoate. (2R,3S)-3-Isopropylmalate + NAD+ <=> (2S)-2-Isopropyl-3-oxosuccinate + NADH + H+ (R04426, EC 1.1.1.85). Catalysed by 3-isopropylmalate dehydrogenase: CDG81_06900. Then: 4-Methyl-2-oxopentanoate + CO2 <=> (2S)-2-Isopropyl-3-oxosuccinate (R01652). Non-enzymatic.

Fatty acid biosynthesis, initiation (module M00082, complete in this genome):
(1) Acetyl-CoA <=> Malonyl-CoA. ATP + Acetyl-CoA + HCO3- <=> ADP + Orthophosphate + Malonyl-CoA (R00742, EC 6.4.1.2). Catalysed by acetyl-CoA carboxylase biotin carboxyl carrier protein: CDG81_04390; acetyl-CoA/propionyl-CoA/long-chain acyl-CoA carboxylase, biotin carboxylase, biotin carboxyl carrier protein: CDG81_03775; acetyl-CoA/propionyl-CoA carboxylase carboxyl transferase subunit: CDG81_04705, CDG81_06435.
(2) Malonyl-CoA <=> Malonyl-[acyl-carrier protein]. Malonyl-CoA + Acyl-carrier protein <=> CoA + Malonyl-[acyl-carrier protein] (R01626, EC 2.3.1.39). Catalysed by [acyl-carrier-protein] S-malonyltransferase: CDG81_06455.
(3) From the substrate of step 1: Acetyl-CoA <=> Acetyl-[acyl-carrier protein]. Reaction R01624.
(4) Acetyl-[acyl-carrier protein] + Malonyl-[acyl-carrier protein] <=> Acetoacetyl-[acp]. Acetyl-[acyl-carrier protein] + Malonyl-[acyl-carrier protein] <=> Acetoacetyl-[acp] + CO2 + Acyl-carrier protein (R04355, EC 2.3.1.179). Catalysed by 3-oxoacyl-[acyl-carrier-protein] synthase II: CDG81_06440, CDG81_18305, CDG81_18315, CDG81_18345, CDG81_18375.
- Alternative to steps 3-4: Acetyl-CoA + Malonyl-[acyl-carrier protein] <=> Acetoacetyl-[acp]. Acetyl-CoA + Malonyl-[acyl-carrier protein] <=> Acetoacetyl-[acp] + CoA + CO2 (R10707, EC 2.3.1.180). Catalysed by 3-oxoacyl-[acyl-carrier-protein] synthase III: CDG81_06450, CDG81_21455.

Pyrimidine deoxyribonucleotide biosynthesis, UDP => dTTP (module M00938, complete in this genome):
(1) UDP <=> dUDP. Reaction R02018.
(2) dUDP <=> dUTP. ATP + dUDP <=> ADP + dUTP (R02331, EC 2.7.4.6). Catalysed by nucleoside-diphosphate kinase: CDG81_05875.
(3) dUTP <=> dUMP. Reaction R02100.
(4) dUMP <=> dTMP. 5,10-Methylenetetrahydrofolate + dUMP + NADPH + H+ <=> Tetrahydrofolate + dTMP + NADP+ (R06613, EC 2.1.1.148). Catalysed by thymidylate synthase (FAD): thyX (CDG81_07710), thyX (CDG81_09725).
(5) dTMP <=> dTDP. ATP + dTMP <=> ADP + dTDP (R02094, EC 2.7.4.9). Catalysed by dTMP kinase: CDG81_04275.
(6) dTDP <=> dTTP. ATP + dTDP <=> ADP + dTTP (R02093, EC 2.7.4.6). Catalysed by nucleoside-diphosphate kinase: CDG81_05875.

C10-C20 isoprenoid biosynthesis, bacteria (module M00364, complete in this genome):
(1) Dimethylallyl diphosphate + Isopentenyl diphosphate <=> Geranyl diphosphate. Dimethylallyl diphosphate + Isopentenyl diphosphate <=> Diphosphate + Geranyl diphosphate (R01658, EC 2.5.1.1). Catalysed by geranylgeranyl diphosphate synthase, type I: CDG81_09440.
(2) Geranyl diphosphate + Isopentenyl diphosphate <=> trans,trans-Farnesyl diphosphate. Geranyl diphosphate + Isopentenyl diphosphate <=> Diphosphate + trans,trans-Farnesyl diphosphate (R02003, EC 2.5.1.10). Catalysed by geranylgeranyl diphosphate synthase, type I: CDG81_09440.
(3) trans,trans-Farnesyl diphosphate + Isopentenyl diphosphate <=> Geranylgeranyl diphosphate. trans,trans-Farnesyl diphosphate + Isopentenyl diphosphate <=> Diphosphate + Geranylgeranyl diphosphate (R02061, EC 2.5.1.29). Catalysed by geranylgeranyl diphosphate synthase, type I: CDG81_09440.

Propanoyl-CoA metabolism, propanoyl-CoA => succinyl-CoA (module M00741, complete in this genome):
(1) Propanoyl-CoA <=> (S)-Methylmalonyl-CoA. ATP + Propanoyl-CoA + HCO3- <=> ADP + Orthophosphate + (S)-Methylmalonyl-CoA (R01859, EC 6.4.1.3). Catalysed by propionyl-CoA carboxylase beta subunit: CDG81_08900; acetyl-CoA/propionyl-CoA/long-chain acyl-CoA carboxylase, biotin carboxylase, biotin carboxyl carrier protein: CDG81_03775; acetyl-CoA/propionyl-CoA carboxylase carboxyl transferase subunit: CDG81_04705, CDG81_06435; propionyl-CoA/long-chain acyl-CoA carboxylase carboxyl transferase subunit: CDG81_03840; acyl-CoA carboxylase epsilon subunit: CDG81_03835.
(2) (S)-Methylmalonyl-CoA <=> (R)-Methylmalonyl-CoA. (R)-Methylmalonyl-CoA <=> (S)-Methylmalonyl-CoA (R02765, EC 5.1.99.1). Catalysed by methylmalonyl-CoA/ethylmalonyl-CoA epimerase: mce (CDG81_05345).
(3) (R)-Methylmalonyl-CoA <=> Succinyl-CoA (R00833, EC 5.4.99.2). Catalysed by methylmalonyl-CoA mutase: CDG81_08360, CDG81_08365.

Pyruvate oxidation, pyruvate => acetyl-CoA (module M00307, complete in this genome):
(1) Pyruvate + Thiamin diphosphate => 2-(alpha-Hydroxyethyl)thiamine diphosphate. Pyruvate + Thiamin diphosphate <=> 2-(alpha-Hydroxyethyl)thiamine diphosphate + CO2 (R00014, EC 1.2.4.1). Catalysed by pyruvate dehydrogenase E1 component subunit alpha: pdhA (CDG81_08300); pyruvate dehydrogenase E1 component subunit beta: CDG81_08305; pyruvate dehydrogenase E1 component: aceE (CDG81_06475).
(2) 2-(alpha-Hydroxyethyl)thiamine diphosphate + Enzyme N6-(lipoyl)lysine <=> [Dihydrolipoyllysine-residue acetyltransferase] S-acetyldihydrolipoyllysine + Thiamin diphosphate (R03270, EC 1.2.4.1). Catalysed by pyruvate dehydrogenase E1 component subunit alpha: pdhA; pyruvate dehydrogenase E1 component subunit beta: CDG81_08305; pyruvate dehydrogenase E1 component: aceE.
(3) [Dihydrolipoyllysine-residue acetyltransferase] S-acetyldihydrolipoyllysine => Acetyl-CoA + Enzyme N6-(dihydrolipoyl)lysine. Acetyl-CoA + Enzyme N6-(dihydrolipoyl)lysine <=> CoA + [Dihydrolipoyllysine-residue acetyltransferase] S-acetyldihydrolipoyllysine (R02569, EC 2.3.1.12). Catalysed by pyruvate dehydrogenase E2 component (dihydrolipoyllysine-residue acetyltransferase): CDG81_08310.
- Alternative to steps 1-3: Pyruvate <=> Acetyl-CoA. Pyruvate + CoA + NAD+ <=> Acetyl-CoA + CO2 + NADH + H+ (R00209, EC 1.2.1.104). Catalysed by pyruvate dehydrogenase E1 component subunit alpha: pdhA; pyruvate dehydrogenase E1 component subunit beta: CDG81_08305; pyruvate dehydrogenase E1 component: aceE; dihydrolipoyl dehydrogenase: lpdA; pyruvate dehydrogenase E2 component (dihydrolipoyllysine-residue acetyltransferase): CDG81_08310. Alternatively: 2 Reduced ferredoxin + Acetyl-CoA + CO2 + 2 H+ <=> 2 Oxidized ferredoxin + Pyruvate + CoA (R01196, EC 1.2.7.11). Catalysed by 2-oxoglutarate/2-oxoacid ferredoxin oxidoreductase subunit alpha: CDG81_08970; 2-oxoglutarate/2-oxoacid ferredoxin oxidoreductase subunit beta: CDG81_08975.
(4) Enzyme N6-(dihydrolipoyl)lysine <=> Enzyme N6-(lipoyl)lysine. Reaction R07618 (lpdA), as in step 4 of module M00036.

Phosphatidylcholine (PC) biosynthesis, PE => PC (module M00091, complete in this genome):
(1) Phosphatidylethanolamine <=> Phosphatidyl-N-methylethanolamine. S-Adenosyl-L-methionine + Phosphatidylethanolamine <=> S-Adenosyl-L-homocysteine + Phosphatidyl-N-methylethanolamine (R02056, EC 2.1.1.17). Catalysed by phosphatidylethanolamine/phosphatidyl-N-methylethanolamine N-methyltransferase: CDG81_19870.
(2) Phosphatidyl-N-methylethanolamine <=> Phosphatidyl-N-dimethylethanolamine. S-Adenosyl-L-methionine + Phosphatidyl-N-methylethanolamine <=> S-Adenosyl-L-homocysteine + Phosphatidyl-N-dimethylethanolamine (R03424, EC 2.1.1.71). Catalysed by phosphatidylethanolamine/phosphatidyl-N-methylethanolamine N-methyltransferase: CDG81_19870.
(3) Phosphatidyl-N-dimethylethanolamine <=> Phosphatidylcholine. S-Adenosyl-L-methionine + Phosphatidyl-N-dimethylethanolamine <=> S-Adenosyl-L-homocysteine + Phosphatidylcholine (R01320, EC 2.1.1.71). Catalysed by phosphatidylethanolamine/phosphatidyl-N-methylethanolamine N-methyltransferase: CDG81_19870.

Proline metabolism (module M00972, complete in this genome):
(1) L-Ornithine <=> L-Glutamate 5-semialdehyde. L-Ornithine + 2-Oxoglutarate <=> L-Glutamate 5-semialdehyde + L-Glutamate (R00667, EC 2.6.1.13). Catalysed by ornithine--oxo-acid transaminase: rocD (CDG81_15665).
(2) L-Glutamate 5-semialdehyde <=> (S)-1-Pyrroline-5-carboxylate. L-Glutamate 5-semialdehyde <=> (S)-1-Pyrroline-5-carboxylate + H2O (R03314). Non-enzymatic.
(3) (S)-1-Pyrroline-5-carboxylate <=> L-Proline. L-Proline + NAD+ <=> (S)-1-Pyrroline-5-carboxylate + NADH + H+ (R01248, EC 1.5.1.2). Catalysed by pyrroline-5-carboxylate reductase: proC (CDG81_20955). Alternatively: L-Proline + NADP+ <=> (S)-1-Pyrroline-5-carboxylate + NADPH + H+ (R01251, EC 1.5.1.2). Catalysed by pyrroline-5-carboxylate reductase: proC.
(4) L-Proline <=> (S)-1-Pyrroline-5-carboxylate. Reaction R01253.

UDP-MurNAc biosynthesis, Fru-6P => UDP-MurNAc (module M00995, complete in this genome):
(1) D-Fructose 6-phosphate <=> D-Glucosamine 6-phosphate. Reaction R00768.
(2) D-Glucosamine 6-phosphate <=> alpha-D-Glucosamine 1-phosphate. Reaction R02060.
(3) alpha-D-Glucosamine 1-phosphate <=> N-Acetyl-alpha-D-glucosamine 1-phosphate. Acetyl-CoA + alpha-D-Glucosamine 1-phosphate <=> CoA + N-Acetyl-alpha-D-glucosamine 1-phosphate (R05332, EC 2.3.1.157). Catalysed by bifunctional UDP-N-acetylglucosamine pyrophosphorylase / glucosamine-1-phosphate N-acetyltransferase: glmU (CDG81_18840).
(4) N-Acetyl-alpha-D-glucosamine 1-phosphate <=> UDP-N-acetyl-alpha-D-glucosamine. UTP + N-Acetyl-alpha-D-glucosamine 1-phosphate <=> Diphosphate + UDP-N-acetyl-alpha-D-glucosamine (R00416, EC 2.7.7.23). Catalysed by bifunctional UDP-N-acetylglucosamine pyrophosphorylase / glucosamine-1-phosphate N-acetyltransferase: glmU.
(5) UDP-N-acetyl-alpha-D-glucosamine <=> UDP-N-acetyl-3-(1-carboxyvinyl)-D-glucosamine. Phosphoenolpyruvate + UDP-N-acetyl-alpha-D-glucosamine <=> UDP-N-acetyl-3-(1-carboxyvinyl)-D-glucosamine + Orthophosphate (R00660, EC 2.5.1.7). Catalysed by UDP-N-acetylglucosamine 1-carboxyvinyltransferase: murA (CDG81_05220).
(6) UDP-N-acetyl-3-(1-carboxyvinyl)-D-glucosamine <=> UDP-N-acetylmuramate. Reaction R03191 or R03192.

GDP-Man biosynthesis, Fru-6P => GDP-Man (module M01000, complete in this genome):
(1) D-Fructose 6-phosphate <=> D-Mannose 6-phosphate. D-Mannose 6-phosphate <=> D-Fructose 6-phosphate (R00772, EC 5.3.1.8). Catalysed by mannose-6-phosphate isomerase: manA (CDG81_04260).
(2) D-Mannose 6-phosphate <=> D-Mannose 1-phosphate (R01818, EC 5.4.2.8). Catalysed by phosphomannomutase: CDG81_03630, CDG81_04245.
(3) D-Mannose 1-phosphate <=> GDP-mannose. GTP + D-Mannose 1-phosphate <=> Diphosphate + GDP-mannose (R00885, EC 2.7.7.13). Catalysed by mannose-1-phosphate guanylyltransferase: CDG81_04155.

Assimilatory sulfate reduction, sulfate => H2S (module M00176, complete in this genome):
(1) Sulfate <=> Adenylyl sulfate. ATP + Sulfate <=> Diphosphate + Adenylyl sulfate (R00529, EC 2.7.7.4). Catalysed by sulfate adenylyltransferase subunit 2: CDG81_06150.
(2) Adenylyl sulfate <=> 3'-Phosphoadenylyl sulfate. ATP + Adenylyl sulfate <=> ADP + 3'-Phosphoadenylyl sulfate (R00509, EC 2.7.1.25). Catalysed by adenylylsulfate kinase: cysC (CDG81_09360).
(3) 3'-Phosphoadenylyl sulfate <=> Sulfite. Reaction R02021.
(4) Sulfite <=> Hydrogen sulfide. Reaction R00858 or R00859.

Lipoic acid biosynthesis, plants and bacteria, octanoyl-ACP => dihydrolipoyl-E2/H (module M00881, complete in this genome):
(1) Octanoyl-[acp] <=> [Lipoyl-carrier protein E2]-N6-octanoyl-L-lysine. Reaction R12427.
(2) [Lipoyl-carrier protein E2]-N6-octanoyl-L-lysine <=> Enzyme N6-(dihydrolipoyl)lysine. [Lipoyl-carrier protein E2]-N6-octanoyl-L-lysine + [Fe-S] cluster scaffold protein carrying a [4Fe-4S]2+ cluster + 2 S-Adenosyl-L-methionine + 2 Reduced [2Fe-2S] ferredoxin + 8 H+ <=> Enzyme N6-(dihydrolipoyl)lysine + [Fe-S] cluster scaffold protein + 2 Hydrogen sulfide + 4 Fe2+ + 2 L-Methionine + 2 5'-Deoxyadenosine + 2 Oxidized [2Fe-2S] ferredoxin (R12423, EC 2.8.1.8). Catalysed by lipoyl synthase: lipA (CDG81_16390).
(3) From the substrate of step 1: Octanoyl-[acp] <=> [Glycine cleavage system H]-N6-octanoyl-L-lysine. Reaction R12428.
(4) [Glycine cleavage system H]-N6-octanoyl-L-lysine <=> Dihydrolipoylprotein. [Glycine cleavage system H]-N6-octanoyl-L-lysine + [Fe-S] cluster scaffold protein carrying a [4Fe-4S]2+ cluster + 2 S-Adenosyl-L-methionine + 2 Reduced [2Fe-2S] ferredoxin + 8 H+ <=> Dihydrolipoylprotein + [Fe-S] cluster scaffold protein + 2 Hydrogen sulfide + 4 Fe2+ + 2 L-Methionine + 2 5'-Deoxyadenosine + 2 Oxidized [2Fe-2S] ferredoxin (R12424, EC 2.8.1.8). Catalysed by lipoyl synthase: lipA.

Tetrahydrofolate biosynthesis, GTP => THF (module M00126, partly present):
(1) GTP <=> Formamidopyrimidine nucleoside triphosphate. GTP + H2O <=> Formamidopyrimidine nucleoside triphosphate (R00428, EC 3.5.4.16). Catalysed by GTP cyclohydrolase IA: CDG81_12220.
(2) Formamidopyrimidine nucleoside triphosphate <=> 2,5-Diaminopyrimidine nucleoside triphosphate. Formamidopyrimidine nucleoside triphosphate + H2O <=> 2,5-Diaminopyrimidine nucleoside triphosphate + Formate (R05046, EC 3.5.4.16). Catalysed by GTP cyclohydrolase IA: CDG81_12220.
(3) 2,5-Diaminopyrimidine nucleoside triphosphate <=> 2,5-Diamino-6-(5'-triphosphoryl-3',4'-trihydroxy-2'-oxopentyl)-amino-4-oxopyrimidine (R05048, EC 3.5.4.16). Catalysed by GTP cyclohydrolase IA: CDG81_12220.
(4) 2,5-Diamino-6-(5'-triphosphoryl-3',4'-trihydroxy-2'-oxopentyl)-amino-4-oxopyrimidine <=> 7,8-Dihydroneopterin 3'-triphosphate. 7,8-Dihydroneopterin 3'-triphosphate + H2O <=> 2,5-Diamino-6-(5'-triphosphoryl-3',4'-trihydroxy-2'-oxopentyl)-amino-4-oxopyrimidine (R04639, EC 3.5.4.16). Catalysed by GTP cyclohydrolase IA: CDG81_12220.
(5) 7,8-Dihydroneopterin 3'-triphosphate <=> Dihydroneopterin phosphate. Reaction R04638.
(6) Dihydroneopterin phosphate <=> 7,8-Dihydroneopterin. Reaction R04621.
- Alternative to steps 5-6: 7,8-Dihydroneopterin 3'-triphosphate <=> 7,8-Dihydroneopterin. 7,8-Dihydroneopterin 3'-triphosphate + 3 H2O <=> 7,8-Dihydroneopterin + 3 Orthophosphate (R04620, EC 3.1.3.1). Catalysed by alkaline phosphatase D: CDG81_19490, CDG81_19495.
(7) 7,8-Dihydroneopterin <=> 6-(Hydroxymethyl)-7,8-dihydropterin. 7,8-Dihydroneopterin <=> Glycolaldehyde + 6-(Hydroxymethyl)-7,8-dihydropterin (R03504, EC 4.1.2.25). Catalysed by 7,8-dihydroneopterin aldolase/epimerase/oxygenase: folB (CDG81_01570).
(8) 6-(Hydroxymethyl)-7,8-dihydropterin <=> 6-Hydroxymethyl-7,8-dihydropterin diphosphate. ATP + 6-(Hydroxymethyl)-7,8-dihydropterin <=> AMP + 6-Hydroxymethyl-7,8-dihydropterin diphosphate (R03503, EC 2.7.6.3). Catalysed by 2-amino-4-hydroxy-6-hydroxymethyldihydropteridine diphosphokinase: folK (CDG81_01575).
(9) From the product of step 7: 6-(Hydroxymethyl)-7,8-dihydropterin <=> Dihydropteroate. 6-(Hydroxymethyl)-7,8-dihydropterin + 4-Aminobenzoate <=> Dihydropteroate + H2O (R03066, EC 2.5.1.15). Catalysed by dihydropteroate synthase: folP (CDG81_01565).
(10) From the product of step 8: 6-Hydroxymethyl-7,8-dihydropterin diphosphate <=> Dihydropteroate. 6-Hydroxymethyl-7,8-dihydropterin diphosphate + 4-Aminobenzoate <=> Diphosphate + Dihydropteroate (R03067, EC 2.5.1.15). Catalysed by dihydropteroate synthase: folP.
(11) Dihydropteroate <=> Dihydrofolate. Reaction R02237.
(12) Dihydrofolate <=> Tetrahydrofolate. Reaction R00936 or R00939.

Pentose phosphate pathway (Pentose phosphate cycle) (module M00004, partly present):
(1) beta-D-Glucose 6-phosphate <=> D-Glucono-1,5-lactone 6-phosphate. Reaction R02736 (CDG81_14500), as in step 1 of module M00006. Alternatively: Reaction R10907 (CDG81_14500), as in step 1 of module M00006.
(2) D-Glucono-1,5-lactone 6-phosphate <=> 6-Phospho-D-gluconate. Reaction R02035 (pgl, CDG81_09825), as in step 2 of module M00006.
(3) 6-Phospho-D-gluconate <=> D-Ribulose 5-phosphate. Reaction R01528 (gnd, CDG81_07915), as in step 3 of module M00006. Alternatively: Reaction R10221 (gnd, CDG81_07915), as in step 3 of module M00006.
(4) D-Ribulose 5-phosphate <=> D-Xylulose 5-phosphate (R01529, EC 5.1.3.1). Catalysed by ribulose-phosphate 3-epimerase: rpe (CDG81_14915).
(5) From the product of step 3: D-Ribulose 5-phosphate <=> D-Ribose 5-phosphate. Reaction R01056.
(6) D-Ribose 5-phosphate + D-Xylulose 5-phosphate <=> Sedoheptulose 7-phosphate + D-Glyceraldehyde 3-phosphate. Reaction R01641.
(7) Sedoheptulose 7-phosphate + D-Glyceraldehyde 3-phosphate <=> D-Erythrose 4-phosphate + D-Fructose 6-phosphate. Reaction R08575.
(8) D-Erythrose 4-phosphate + D-Xylulose 5-phosphate <=> D-Fructose 6-phosphate + D-Glyceraldehyde 3-phosphate. Reaction R01067.
(9) D-Fructose 6-phosphate <=> alpha-D-Glucose 6-phosphate. Reaction R13199 (CDG81_14495), as in step 2 of module M00001.
(10) alpha-D-Glucose 6-phosphate <=> beta-D-Glucose 6-phosphate (R02739, EC 5.3.1.9). Catalysed by glucose-6-phosphate isomerase: CDG81_14495.

Lysine biosynthesis, succinyl-DAP pathway, aspartate => lysine (module M00016, partly present):
(1) L-Aspartate <=> 4-Phospho-L-aspartate. Reaction R00480 (CDG81_13735), as in step 1 of module M00033.
(2) 4-Phospho-L-aspartate <=> L-Aspartate 4-semialdehyde. Reaction R02291 (CDG81_01095), as in step 2 of module M00033.
(3) L-Aspartate 4-semialdehyde <=> (2S,4S)-4-Hydroxy-2,3,4,5-tetrahydrodipicolinate. L-Aspartate 4-semialdehyde + Pyruvate <=> (2S,4S)-4-Hydroxy-2,3,4,5-tetrahydrodipicolinate + H2O (R10147, EC 4.3.3.7). Catalysed by 4-hydroxy-tetrahydrodipicolinate synthase: dapA (CDG81_07720).
(4) (2S,4S)-4-Hydroxy-2,3,4,5-tetrahydrodipicolinate <=> 2,3,4,5-Tetrahydrodipicolinate. Reaction R04198 or R04199.
(5) 2,3,4,5-Tetrahydrodipicolinate <=> N-Succinyl-2-L-amino-6-oxoheptanedioate. Succinyl-CoA + 2,3,4,5-Tetrahydrodipicolinate + H2O <=> CoA + N-Succinyl-2-L-amino-6-oxoheptanedioate (R04365, EC 2.3.1.117). Catalysed by 2,3,4,5-tetrahydropyridine-2,6-dicarboxylate N-succinyltransferase: dapD (CDG81_17695).
(6) N-Succinyl-2-L-amino-6-oxoheptanedioate <=> N-Succinyl-LL-2,6-diaminoheptanedioate. N-Succinyl-LL-2,6-diaminoheptanedioate + 2-Oxoglutarate <=> N-Succinyl-2-L-amino-6-oxoheptanedioate + L-Glutamate (R04475, EC 2.6.1.17). Catalysed by acetylornithine/N-succinyldiaminopimelate aminotransferase: CDG81_09905.
(7) N-Succinyl-LL-2,6-diaminoheptanedioate <=> LL-2,6-Diaminoheptanedioate. Reaction R02734.
(8) LL-2,6-Diaminoheptanedioate <=> meso-2,6-Diaminoheptanedioate. Reaction R02735.
(9) meso-2,6-Diaminoheptanedioate <=> L-Lysine. meso-2,6-Diaminoheptanedioate <=> L-Lysine + CO2 (R00451, EC 4.1.1.20). Catalysed by diaminopimelate decarboxylase: CDG81_13670.

Pimeloyl-ACP biosynthesis, BioC-BioH pathway, malonyl-ACP => pimeloyl-ACP (module M00572, partly present):
(1) Malonyl-[acyl-carrier protein] <=> Malonyl-[acp] methyl ester. Reaction R09543.
(2) Malonyl-[acp] methyl ester <=> 3-Ketoglutaryl-[acp] methyl ester. Malonyl-[acp] methyl ester + Malonyl-[acyl-carrier protein] <=> 3-Ketoglutaryl-[acp] methyl ester + CO2 + Acyl-carrier protein (R10115, EC 2.3.1.179). Catalysed by 3-oxoacyl-[acyl-carrier-protein] synthase II: CDG81_06440, CDG81_18305, CDG81_18315, CDG81_18345, CDG81_18375.
(3) 3-Ketoglutaryl-[acp] methyl ester <=> 3-Hydroxyglutaryl-[acp] methyl ester. 3-Ketoglutaryl-[acp] methyl ester + NADPH + H+ <=> 3-Hydroxyglutaryl-[acp] methyl ester + NADP+ (R10116, EC 1.1.1.100). Catalysed by 3-oxoacyl-[acyl-carrier protein] reductase: CDG81_08210, CDG81_13330, CDG81_18250, CDG81_22710, CDG81_22880.
(4) 3-Hydroxyglutaryl-[acp] methyl ester <=> Enoylglutaryl-[acp] methyl ester. 3-Hydroxyglutaryl-[acp] methyl ester <=> Enoylglutaryl-[acp] methyl ester + H2O (R10117, EC 4.2.1.59). Catalysed by 3-hydroxyacyl-[acyl-carrier-protein] dehydratase: CDG81_18325, CDG81_18330.
(5) Enoylglutaryl-[acp] methyl ester <=> Glutaryl-[acp] methyl ester. Reaction R10118.
(6) Glutaryl-[acp] methyl ester <=> 3-Ketopimeloyl-[acp] methyl ester. Glutaryl-[acp] methyl ester + Malonyl-[acyl-carrier protein] <=> 3-Ketopimeloyl-[acp] methyl ester + CO2 + Acyl-carrier protein (R10119, EC 2.3.1.179). Catalysed by 3-oxoacyl-[acyl-carrier-protein] synthase II: CDG81_06440, CDG81_18305, CDG81_18315, CDG81_18345, CDG81_18375.
(7) 3-Ketopimeloyl-[acp] methyl ester <=> 3-Hydroxypimeloyl-[acp] methyl ester. 3-Ketopimeloyl-[acp] methyl ester + NADPH + H+ <=> 3-Hydroxypimeloyl-[acp] methyl ester + NADP+ (R10120, EC 1.1.1.100). Catalysed by 3-oxoacyl-[acyl-carrier protein] reductase: CDG81_08210, CDG81_13330, CDG81_18250, CDG81_22710, CDG81_22880.
(8) 3-Hydroxypimeloyl-[acp] methyl ester <=> Enoylpimeloyl-[acp] methyl ester. 3-Hydroxypimeloyl-[acp] methyl ester <=> Enoylpimeloyl-[acp] methyl ester + H2O (R10121, EC 4.2.1.59). Catalysed by 3-hydroxyacyl-[acyl-carrier-protein] dehydratase: CDG81_18325, CDG81_18330.
(9) Enoylpimeloyl-[acp] methyl ester <=> Pimeloyl-[acyl-carrier protein] methyl ester. Reaction R10122.
(10) Pimeloyl-[acyl-carrier protein] methyl ester <=> Pimeloyl-[acyl-carrier protein]. Reaction R09725.

Adenine ribonucleotide degradation, AMP => Urate (module M00958, partly present):
(1) AMP <=> IMP. Reaction R00181.
(2) IMP <=> Inosine. IMP + H2O <=> Inosine + Orthophosphate (R01126, EC 3.1.3.5). Catalysed by 5'-nucleotidase: CDG81_02630.
(3) From the substrate of step 1: AMP <=> Adenosine. AMP + H2O <=> Adenosine + Orthophosphate (R00183, EC 3.1.3.5). Catalysed by 5'-nucleotidase: CDG81_02630.
(4) Adenosine <=> Inosine. Adenosine + H2O <=> Inosine + Ammonia (R01560, EC 3.5.4.4). Catalysed by purine-nucleoside/S-methyl-5'-thioadenosine phosphorylase / adenosine deaminase: CDG81_07880.
(5) Inosine <=> Hypoxanthine. Inosine + Orthophosphate <=> Hypoxanthine + alpha-D-Ribose 1-phosphate (R01863, EC 2.4.2.1). Catalysed by purine-nucleoside/S-methyl-5'-thioadenosine phosphorylase / adenosine deaminase: CDG81_07880.
(6) Hypoxanthine <=> Xanthine. Hypoxanthine + NAD+ + H2O <=> Xanthine + NADH + H+ (R01768, EC 1.17.1.4). Catalysed by xanthine dehydrogenase YagR molybdenum-binding subunit: CDG81_17920; xanthine dehydrogenase YagT iron-sulfur-binding subunit: CDG81_17930.
(7) Xanthine <=> Urate. Reaction R02103 (CDG81_17920, CDG81_17930), as in step 1 of module M00546.

PreQ1 biosynthesis, GTP => 7-Aminomethyl-7-deazaguanine (module M00988, partly present):
(1) GTP <=> Formamidopyrimidine nucleoside triphosphate. Reaction R00428 (CDG81_12220), as in step 1 of module M00126.
(2) Formamidopyrimidine nucleoside triphosphate <=> 2,5-Diaminopyrimidine nucleoside triphosphate. Reaction R05046 (CDG81_12220), as in step 2 of module M00126.
(3) 2,5-Diaminopyrimidine nucleoside triphosphate <=> 2,5-Diamino-6-(5'-triphosphoryl-3',4'-trihydroxy-2'-oxopentyl)-amino-4-oxopyrimidine. Reaction R05048 (CDG81_12220), as in step 3 of module M00126.
(4) 2,5-Diamino-6-(5'-triphosphoryl-3',4'-trihydroxy-2'-oxopentyl)-amino-4-oxopyrimidine <=> 7,8-Dihydroneopterin 3'-triphosphate. Reaction R04639 (CDG81_12220), as in step 4 of module M00126.
(5) 7,8-Dihydroneopterin 3'-triphosphate <=> 6-Carboxy-5,6,7,8-tetrahydropterin. 7,8-Dihydroneopterin 3'-triphosphate + H2O <=> 6-Carboxy-5,6,7,8-tetrahydropterin + Acetaldehyde + Triphosphate (R09959, EC 4.1.2.50). Catalysed by 6-pyruvoyltetrahydropterin/6-carboxytetrahydropterin synthase: CDG81_12230.
(6) 6-Carboxy-5,6,7,8-tetrahydropterin <=> 7-Carboxy-7-carbaguanine. 6-Carboxy-5,6,7,8-tetrahydropterin <=> 7-Carboxy-7-carbaguanine + Ammonia (R10002, EC 4.3.99.3). Catalysed by 7-carboxy-7-deazaguanine synthase: CDG81_12225.
(7) 7-Carboxy-7-carbaguanine <=> 7-Cyano-7-carbaguanine. Reaction R09978.
(8) 7-Cyano-7-carbaguanine <=> 7-Aminomethyl-7-carbaguanine. Reaction R07605.

Erythromycin biosynthesis, propanoyl-CoA + methylmalonyl-CoA => deoxyerythronolide B => erythromycin A/B (module M00774, partly present):
(1) Propanoyl-CoA + (S)-Methylmalonyl-CoA <=> 6-Deoxyerythronolide B. Propanoyl-CoA + 6 (S)-Methylmalonyl-CoA + 6 NADPH + 6 H+ <=> 6-Deoxyerythronolide B + 7 CoA + 6 CO2 + H2O + 6 NADP+ (R00918, EC 2.3.1.94). Catalysed by 6-deoxyerythronolide-B synthase EryAI: CDG81_13185; 6-deoxyerythronolide B synthase EryAII: CDG81_13175; 6-deoxyerythronolide B synthase EryAIII: CDG81_13170.
(2) 6-Deoxyerythronolide B <=> Erythronolide B. 6-Deoxyerythronolide B + 2 Reduced ferredoxin + 2 H+ + Oxygen <=> Erythronolide B + 2 Oxidized ferredoxin + H2O (R05270, EC 1.14.15.35). Catalysed by 6-deoxyerythronolide B hydroxylase: CDG81_13145.
(3) Erythronolide B <=> 3-O-alpha-Mycarosylerythronolide B. Erythronolide B + dTDP-L-mycarose <=> 3-O-alpha-Mycarosylerythronolide B + dTDP (R05530, EC 2.4.1.328). Catalysed by erythronolide mycarosyltransferase: CDG81_13195.
(4) 3-O-alpha-Mycarosylerythronolide B <=> Erythromycin D. dTDP-D-desosamine + 3-O-alpha-Mycarosylerythronolide B <=> Erythromycin D + dTDP (R05531, EC 2.4.1.278). Catalysed by 3-alpha-mycarosylerythronolide B desosaminyl transferase auxiliary protein: CDG81_13165.
(5) Erythromycin D <=> Erythromycin C. Erythromycin D + NADPH + H+ + Oxygen <=> Erythromycin C + NADP+ + H2O (R05522, EC 1.14.13.154). Catalysed by erythromycin 12 hydroxylase: CDG81_13225.
(6) Erythromycin C <=> Erythromycin. Reaction R05520.
(7) From the product of step 4: Erythromycin D <=> Erythromycin B. Reaction R05532.

Methylcitrate cycle (module M00982, partly present):
(1) Oxaloacetate + Propanoyl-CoA <=> 2-Methylcitrate. Reaction R00931.
(2) 2-Methylcitrate <=> 2-Methyl-trans-aconitate. Reaction R11263.
(3) 2-Methyl-trans-aconitate <=> (Z)-But-2-ene-1,2,3-tricarboxylate. Reaction R11264.
(4) (Z)-But-2-ene-1,2,3-tricarboxylate <=> (2S,3R)-3-Hydroxybutane-1,2,3-tricarboxylate. (2S,3R)-3-Hydroxybutane-1,2,3-tricarboxylate <=> (Z)-But-2-ene-1,2,3-tricarboxylate + H2O (R04425, EC 4.2.1.99). Catalysed by aconitate hydratase A / 2-methylisocitrate dehydratase: acnA.
(5) (2S,3R)-3-Hydroxybutane-1,2,3-tricarboxylate <=> Succinate. (2S,3R)-3-Hydroxybutane-1,2,3-tricarboxylate <=> Pyruvate + Succinate (R00409, EC 4.1.3.30). Catalysed by isocitrate/methylisocitrate lyase: CDG81_06045.
(6) Succinate <=> Fumarate. Reaction R02164 (sdhC), as in step 5 of module M00011.
(7) Fumarate <=> (S)-Malate. Reaction R01082 (aspA), as in step 6 of module M00011.
(8) (S)-Malate <=> Oxaloacetate. Reaction R00342 (CDG81_10365), as in step 7 of module M00011.

Deoxyribonucleotide biosynthesis, ADP/GDP/CDP/UDP => dATP/dGTP/dCTP/dUTP (module M00053, partly present):
(1) ADP <=> dADP. Reaction R02017.
(2) dADP <=> dATP. ATP + dADP <=> ADP + dATP (R01137, EC 2.7.4.6). Catalysed by nucleoside-diphosphate kinase: CDG81_05875.
(3) New starting compound: GDP <=> dGDP. Reaction R02019.
(4) dGDP <=> dGTP. ATP + dGDP <=> ADP + dGTP (R01857, EC 2.7.4.6). Catalysed by nucleoside-diphosphate kinase: CDG81_05875.
(5) New starting compound: CDP <=> dCDP. Reaction R02024.
(6) dCDP <=> dCTP. ATP + dCDP <=> ADP + dCTP (R02326, EC 2.7.4.6). Catalysed by nucleoside-diphosphate kinase: CDG81_05875.
(7) New starting compound: UDP <=> dUDP. Reaction R02018.
(8) dUDP <=> dUTP. Reaction R02331 (CDG81_05875), as in step 2 of module M00938.

F420 biosynthesis, archaea (module M00378, partly present):
(1) 5-Amino-6-(1-D-ribitylamino)uracil <=> 5-Amino-5-(4-hydroxybenzyl)-6-(D-ribitylimino)-5,6-dihydrouracil. 5-Amino-6-(1-D-ribitylamino)uracil + L-Tyrosine + S-Adenosyl-L-methionine <=> 5-Amino-5-(4-hydroxybenzyl)-6-(D-ribitylimino)-5,6-dihydrouracil + Iminoglycine + L-Methionine + 5'-Deoxyadenosine (R12161, EC 2.5.1.147). Catalysed by FO synthase: fbiC (CDG81_19075).
(2) 5-Amino-5-(4-hydroxybenzyl)-6-(D-ribitylimino)-5,6-dihydrouracil <=> 7,8-Didemethyl-8-hydroxy-5-deazariboflavin. 5-Amino-5-(4-hydroxybenzyl)-6-(D-ribitylimino)-5,6-dihydrouracil + S-Adenosyl-L-methionine <=> 7,8-Didemethyl-8-hydroxy-5-deazariboflavin + Ammonia + L-Methionine + 5'-Deoxyadenosine (R12162, EC 4.3.1.32). Catalysed by FO synthase: fbiC.
(3) New starting compound: (2S)-2-Phospholactate <=> (2S)-Lactyl-2-diphospho-5'-guanosine. (2S)-2-Phospholactate + GTP <=> (2S)-Lactyl-2-diphospho-5'-guanosine + Diphosphate (R09397, EC 2.7.7.68). Catalysed by 2-phospho-L-lactate/phosphoenolpyruvate guanylyltransferase: cofC (CDG81_06975).
